# Cardiolipin Biosynthesis CL(15:0/i-21:0/i-22:0/25:0) (SMP0205626)

Organism: Homo sapiens
Category: Metabolite Pathway / Metabolic

## Summary
Cardiolipin (CL) is an important component of the inner mitochondrial membrane where it constitutes about 20% of the total lipid composition. It is essential for the optimal function of numerous enzymes that are involved in mitochondrial energy metabolism (Wikipedia). Cardiolipin biosynthesis occurs mainly in the mitochondria, but there also exists an alternative synthesis route for CDP-diacylglycerol that takes place in the endoplasmic reticulum. This second route may supplement this pathway. All membrane-localized enzymes are coloured dark green in the image. First, dihydroxyacetone phosphate (or glycerone phosphate) from glycolysis is used by the cytosolic enzyme glycerol-3-phosphate dehydrogenase [NAD(+)] to synthesize sn-glycerol 3-phosphate. Second, the mitochondrial outer membrane enzyme glycerol-3-phosphate acyltransferase esterifies an acyl-group to the sn-1 position of sn-glycerol 3-phosphate to form 1-acyl-sn-glycerol 3-phosphate (lysophosphatidic acid or LPA). Third, the enzyme 1-acyl-sn-glycerol-3-phosphate acyltransferase converts LPA into phosphatidic acid (PA or 1,2-diacyl-sn-glycerol 3-phosphate) by esterifying an acyl-group to the sn-2 position of the glycerol backbone. PA is then transferred to the inner mitochondrial membrane to continue cardiolipin synthesis. Fourth, magnesium-dependent phosphatidate cytidylyltransferase catalyzes the conversion of PA into CDP-diacylglycerol. Fifth, CDP-diacylglycerol--glycerol-3-phosphate 3-phosphatidyltransferase synthesizes phosphatidylglycerophosphate (PGP). Sixth, phosphatidylglycerophosphatase and protein-tyrosine phosphatase dephosphorylates PGP to form phosphatidylglycerol (PG). Last, cardiolipin synthase catalyzes the synthesis of cardiolipin by transferring a phosphatidyl group from a second CDP-diacylglycerol to PG. It requires a divalent metal cation cofactor.

## References
PMID 16678169, PMID 21173190, PMID 22409430, PMID 16460752, PMID 24549054, PMID 7772607, PMID 14702039, PMID 17974005